A KEGG organism pathway
Organism: Temnothorax nylanderi (Eukaryotes > Animals > Insects > Hymenoptera)
Derived from the reference map by orthology, which does not show that the pathway is active here.
Only part of this genome's gene assignments is listed here.

Reaction sequence 1 (genes listed for only part of it):
Step 1: alpha-D-Glucose => alpha-D-Glucose 6-phosphate. ATP + alpha-D-Glucose <=> ADP + alpha-D-Glucose 6-phosphate (R01786, EC 2.7.1.1). Catalysed by hexokinase: Hex-a (139775648), 139776355.
Step 2: alpha-D-Glucose 6-phosphate <=> D-Fructose 6-phosphate. Reaction R13199.
Step 3: D-Fructose 6-phosphate => D-Fructose 1,6-bisphosphate. Reaction R00756 or R05805.
Step 4: D-Fructose 1,6-bisphosphate <=> Glycerone phosphate + D-Glyceraldehyde 3-phosphate. Reaction R01068.
Step 5: Glycerone phosphate <=> D-Glyceraldehyde 3-phosphate. D-Glyceraldehyde 3-phosphate <=> Glycerone phosphate (R01015, EC 5.3.1.1). Catalysed by triosephosphate isomerase (TIM): Tpi (139783459).
Step 6: D-Glyceraldehyde 3-phosphate <=> 3-Phospho-D-glyceroyl phosphate. D-Glyceraldehyde 3-phosphate + Orthophosphate + NAD+ <=> 3-Phospho-D-glyceroyl phosphate + NADH + H+ (R01061, EC 1.2.1.12). Catalysed by glyceraldehyde 3-phosphate dehydrogenase (phosphorylating): 139774932.
Step 7: 3-Phospho-D-glyceroyl phosphate <=> 3-Phospho-D-glycerate. ATP + 3-Phospho-D-glycerate <=> ADP + 3-Phospho-D-glyceroyl phosphate (R01512, EC 2.7.2.3). Catalysed by phosphoglycerate kinase: Pgk (139786838).
Step 8: 3-Phospho-D-glycerate <=> 2-Phospho-D-glycerate. 2-Phospho-D-glycerate <=> 3-Phospho-D-glycerate (R01518, EC 5.4.2.11). Catalysed by 2,3-bisphosphoglycerate-dependent phosphoglycerate mutase: Pglym78 (139773229).
Step 9: 2-Phospho-D-glycerate <=> Phosphoenolpyruvate. Reaction R00658.
Step 10: Phosphoenolpyruvate => Pyruvate. ATP + Pyruvate <=> ADP + Phosphoenolpyruvate (R00200, EC 2.7.1.40). Catalysed by pyruvate kinase: 139781365.

Reaction sequence 2 (genes listed for only part of it):
Step 1: 2-Oxoglutarate + Enzyme N6-(lipoyl)lysine => [Dihydrolipoyllysine-residue succinyltransferase] S-succinyldihydrolipoyllysine. 2-Oxoglutarate + Thiamin diphosphate <=> 3-Carboxy-1-hydroxypropyl-ThPP + CO2 (R00621, EC 1.2.4.2). Catalysed by 2-oxoglutarate dehydrogenase E1 component: Nc73ef (139776680). Then: 3-Carboxy-1-hydroxypropyl-ThPP + Enzyme N6-(lipoyl)lysine <=> [Dihydrolipoyllysine-residue succinyltransferase] S-succinyldihydrolipoyllysine + Thiamin diphosphate (R03316, EC 1.2.4.2). Catalysed by 2-oxoglutarate dehydrogenase E1 component: Nc73ef. Alternatively: 2-Oxoglutarate + Enzyme N6-(lipoyl)lysine <=> [Dihydrolipoyllysine-residue succinyltransferase] S-succinyldihydrolipoyllysine + CO2 (R01700, EC 1.2.4.2). Catalysed by 2-oxoglutarate dehydrogenase E1 component: Nc73ef.
Step 2: [Dihydrolipoyllysine-residue succinyltransferase] S-succinyldihydrolipoyllysine => Succinyl-CoA + Enzyme N6-(dihydrolipoyl)lysine. Reaction R02570.
Step 3: Enzyme N6-(dihydrolipoyl)lysine => Enzyme N6-(lipoyl)lysine. Enzyme N6-(dihydrolipoyl)lysine + NAD+ <=> Enzyme N6-(lipoyl)lysine + NADH + H+ (R07618, EC 1.8.1.4). Catalysed by dihydrolipoyl dehydrogenase: 139786664.
Step 4: Succinyl-CoA <=> Succinate. GTP + Succinate + CoA <=> GDP + Orthophosphate + Succinyl-CoA (R00432, EC 6.2.1.4). Catalysed by succinyl-CoA synthetase alpha subunit: Scsalpha1 (139778855); succinyl-CoA synthetase beta subunit: 139777637, Scsbetaa (139784563). Alternatively: ITP + Succinate + CoA <=> IDP + Orthophosphate + Succinyl-CoA (R00727, EC 6.2.1.4). Catalysed by succinyl-CoA synthetase alpha subunit: Scsalpha1; succinyl-CoA synthetase beta subunit: 139777637, Scsbetaa.
Step 5: Succinate <=> Fumarate. Reaction R02164.
Step 6: Fumarate <=> (S)-Malate. (S)-Malate <=> Fumarate + H2O (R01082, EC 4.2.1.2). Catalysed by fumarate hydratase, class II: 139772102.
Step 7: (S)-Malate <=> Oxaloacetate. (S)-Malate + NAD+ <=> Oxaloacetate + NADH + H+ (R00342, EC 1.1.1.37). Catalysed by malate dehydrogenase: Mdh2 (139778876).

Reaction sequence 3 (genes listed for only part of it):
Step 1: beta-D-Glucose 6-phosphate => D-Glucono-1,5-lactone 6-phosphate. beta-D-Glucose 6-phosphate + NADP+ <=> D-Glucono-1,5-lactone 6-phosphate + NADPH + H+ (R02736, EC 1.1.1.363, 1.1.1.49). Catalysed by glucose-6-phosphate 1-dehydrogenase: Zw (139776984). Alternatively: beta-D-Glucose 6-phosphate + NAD+ <=> D-Glucono-1,5-lactone 6-phosphate + NADH + H+ (R10907, EC 1.1.1.363). Catalysed by glucose-6-phosphate 1-dehydrogenase: Zw.
Step 2: D-Glucono-1,5-lactone 6-phosphate => 6-Phospho-D-gluconate. Reaction R02035.
Step 3: 6-Phospho-D-gluconate => D-Ribulose 5-phosphate. 6-Phospho-D-gluconate + NADP+ <=> D-Ribulose 5-phosphate + CO2 + NADPH + H+ (R01528, EC 1.1.1.44). Catalysed by 6-phosphogluconate dehydrogenase: Pgd (139780250). Alternatively: 6-Phospho-D-gluconate + NAD+ <=> D-Ribulose 5-phosphate + CO2 + NADH + H+ (R10221, EC 1.1.1.343). Catalysed by 6-phosphogluconate dehydrogenase: Pgd.

Reaction sequence 4 (genes listed for only part of it):
Step 1: Glycine + Lipoylprotein => [Protein]-S8-aminomethyldihydrolipoyllysine + CO2. Reaction R03425.
Step 2: [Protein]-S8-aminomethyldihydrolipoyllysine + Tetrahydrofolate <=> Dihydrolipoylprotein + 5,10-Methylenetetrahydrofolate + Ammonia (R04125, EC 2.1.2.10). Catalysed by glycine cleavage system T protein (aminomethyltransferase): 139767682.
Step 3: Dihydrolipoylprotein => Lipoylprotein. Dihydrolipoylprotein + NAD+ <=> Lipoylprotein + NADH + H+ (R03815, EC 1.8.1.4). Catalysed by dihydrolipoyl dehydrogenase: 139786664.
Step 4: From the substrate of step 2: Glycine + Tetrahydrofolate => Ammonia + 5,10-Methylenetetrahydrofolate. Glycine + Tetrahydrofolate + NAD+ <=> 5,10-Methylenetetrahydrofolate + Ammonia + CO2 + NADH + H+ (R01221, EC 1.4.1.27). Catalysed by dihydrolipoyl dehydrogenase: 139786664; glycine cleavage system T protein (aminomethyltransferase): 139767682.

Further reactions:
* Pyruvate => Oxaloacetate. ATP + Pyruvate + HCO3- <=> ADP + Orthophosphate + Oxaloacetate (R00344, EC 6.4.1.1). Catalysed by pyruvate carboxylase: Pcb (139773477).
* Acetate => Acetyl-CoA. ATP + Acetate + CoA <=> AMP + Diphosphate + Acetyl-CoA (R00235, EC 6.2.1.1). Catalysed by acetyl-CoA synthetase: Accoas (139771752).
* 3-Hydroxypropionyl-CoA => 3-Hydroxypropanoate. 3-Hydroxypropanoate + CoA <=> 3-Hydroxypropionyl-CoA + H2O (R03158, EC 3.1.2.4). Catalysed by 3-hydroxyisobutyryl-CoA hydrolase: Hibch (139774995).
* 3-Oxopropanoate => Acetyl-CoA. 3-Oxopropanoate + CoA + NAD+ <=> Acetyl-CoA + CO2 + NADH + H+ (R00705, EC 1.2.1.18, 1.2.1.27). Catalysed by malonate-semialdehyde dehydrogenase (acetylating) / methylmalonate-semialdehyde dehydrogenase: 139773638.
* 3-Oxopropanoate => Acetyl-CoA. 3-Oxopropanoate + CoA + NADP+ <=> Acetyl-CoA + CO2 + NADPH + H+ (R00706, EC 1.2.1.18). Catalysed by malonate-semialdehyde dehydrogenase (acetylating) / methylmalonate-semialdehyde dehydrogenase: 139773638.
* O-Phospho-L-serine => L-Serine. O-Phospho-L-serine + H2O <=> L-Serine + Orthophosphate (R00582, EC 3.1.3.3). Catalysed by phosphoserine phosphatase: Aay (139769462).
* Isocitrate <=> 2-Oxoglutarate. Isocitrate + NAD+ <=> 2-Oxoglutarate + CO2 + NADH + H+ (R00709, EC 1.1.1.41). Catalysed by isocitrate dehydrogenase (NAD+): Idh3b (139777994), Idh3a (139780152), Idh3g (139785111).
* D-Ribose 5-phosphate <=> 5-Phospho-alpha-D-ribose 1-diphosphate. ATP + D-Ribose 5-phosphate <=> AMP + 5-Phospho-alpha-D-ribose 1-diphosphate (R01049, EC 2.7.6.1). Catalysed by ribose-phosphate pyrophosphokinase: Prps (139782328).
* 2-Oxoglutarate <=> L-Glutamate. L-Glutamate + NADP+ + H2O <=> 2-Oxoglutarate + Ammonia + NADPH + H+ (R00248, EC 1.4.1.3). Catalysed by glutamate dehydrogenase (NAD(P)+): Gdh (139775614).
* Pyruvate => Acetyl-CoA. Pyruvate + CoA + NAD+ <=> Acetyl-CoA + CO2 + NADH + H+ (R00209, EC 1.2.1.104). Catalysed by pyruvate dehydrogenase E1 component subunit beta: Pdhb (139770555); dihydrolipoyl dehydrogenase: 139786664.
* 2-Oxoglutarate => Succinyl-CoA. 2-Oxoglutarate + CoA + NAD+ <=> Succinyl-CoA + CO2 + NADH + H+ (R08549, EC 1.2.1.105). Catalysed by 2-oxoglutarate dehydrogenase E1 component: Nc73ef; dihydrolipoyl dehydrogenase: 139786664.
* Formaldehyde => Formate. S-(Hydroxymethyl)glutathione + NAD+ <=> S-Formylglutathione + NADH + H+ (R06983, EC 1.1.1.284). Catalysed by S-(hydroxymethyl)glutathione dehydrogenase / alcohol dehydrogenase: Fdh (139770176).

Name of this pathway: Carbon metabolism - Temnothorax nylanderi
KEGG pathway tny01200
Class: Pathway map

Carbon metabolism is the most basic aspect of life. This map presents an overall view of central carbon metabolism, where the number of carbons is shown for each compound denoted by a circle, excluding a cofactor (CoA, CoM, THF, or THMPT) that is replaced by an asterisk. The map contains carbon utilization pathways of glycolysis (map00010), pentose phosphate pathway (map00030), and citrate cycle (map00020), and six known carbon fixation pathways (map00710 and map00720) as well as some pathways of methane metabolism (map00680). The six carbon fixation pathways are: (1) reductive pentose phosphate cycle (Calvin cycle) in plants and cyanobacteria that perform oxygenic photosynthesis, (2) reductive citrate cycle in photosynthetic green sulfur bacteria and some chemolithoautotrophs, (3) 3-hydroxypropionate bi-cycle in photosynthetic green nonsulfur bacteria, two variants of 4-hydroxybutyrate pathways in Crenarchaeota called (4) hydroxypropionate-hydroxybutyrate cycle and (5) dicarboxylate-hydroxybutyrate cycle, and (6) reductive acetyl-CoA pathway in methanogenic bacteria.

Modules complete in this genome:
* Citrate cycle, first carbon oxidation, oxaloacetate => 2-oxoglutarate (M00010)
* PRPP biosynthesis, ribose-5P => PRPP (M00005)
